One subsystem of Path2Models BMID000000141370, a genome-scale metabolic model of Roseiflexus castenholzii (strain DSM 13941 / HLO8): 2 reactions and 10 genes.
The model assigns no subsystems; reactions are grouped by the KEGG pathway of their KEGG reaction, so a group may be only a fragment of its pathway. Arrows are two-way because the pipeline did not curate directions.

1. D-alanine:D-alanine ligase (ADP-forming), EC 6.3.2.4
   H(+) + D-alanyl-D-alanine + ADP + phosphate ⇌ 2 D-alanine zwitterion + ATP  (intracellular)
   Genes: Rcas_1090 or MetaCyc_GH89_1100_MONOMER
   KEGG R01150

2. alanine racemase, EC 5.1.1.1
   D-alanine zwitterion ⇌ L-alanine zwitterion  (intracellular)
   Genes: Rcas_1898 or MetaCyc_GH89_561_MONOMER or MetaCyc_GH89_1920_MONOMER or MetaCyc_GH89_3786_MONOMER or MetaCyc_GH89_519_MONOMER or MetaCyc_GH89_917_MONOMER or MetaCyc_GH89_1293_MONOMER or MetaCyc_GH89_1871_MONOMER
   KEGG R00401

Subsystem: D-Alanine metabolism